m9-EX_glc_e7.44-osmotic_stress_7minContext_Model (extrevaro/e-merlin): Pyrimidine catabolism
Organism: Pseudomonas putida KT2440
3 reactions and 5 genes.
The model file names no subsystems; reactions are grouped by the subsystem or pathway that their identifiers have in BiGG, VMH, KEGG or MetaCyc, so a group may be only a fragment of its pathway.

1. Dihydropyrimidinase (5,6-dihydrouracil), EC 3.5.2.2
   5,6-dihydrouracil + H2O -> N-Carbamoyl-beta-alanine + H+  (cytosol)
   Genes: PP_4036

2. B-ureidopropionase, EC 3.5.1.6
   N-Carbamoyl-beta-alanine + 2 H+ + H2O -> Beta-Alanine + CO2 + Ammonium  (cytosol)
   Genes: PP_0614 or PP_4034

3. Dihydrouracil dehydrogenase (NADP), EC 1.3.1.2
   5,6-dihydrouracil + Nicotinamide adenine dinucleotide phosphate <-> H+ + Nicotinamide adenine dinucleotide phosphate - reduced + Uracil  (cytosol)
   Genes: PP_4037 and PP_4038

Genes: PP_4036, PP_0614, PP_4034, PP_4037, PP_4038